Propanoate metabolism in Escherichia coli 541 1
Subsystem of AGORA2 Escherichia coli 541 1, a genome-scale metabolic model of Escherichia coli 541 1, version 2.01. It holds 17 reactions and 35 genes.

- (S)-propane-1,2-diol -> H2O + Propanal in the cytosol. S Propane 1 2 diol dehydratase (EC 4.2.1.28), encoded by (EC5411_RS04330 or WP_001256917.1) or (EC5411_RS04320 or WP_001090583.1) or (EC5411_RS04325 or WP_000405033.1).
- 2-Hydroxybutyrate + NAD+ <-> 2-Oxobutanoate + H+ + NADH in the cytosol. 2-Hydroxybutyrate:NAD+ Oxidoreductase (EC 1.1.1.27), encoded by EC5411_RS11710.
- 2-Oxobutanoate + CoA -> Formate + Propanoyl-CoA in the cytosol. 2-Oxobutanoate formate lyase (EC 2.3.1.54), encoded by (EC5411_RS13915 or EC5411_RS10655 or EC5411_RS19055 or EC5411_RS13285) or EC5411_RS19055.
- H2O + Oxaloacetate + Propanoyl-CoA -> 2-methylcitrate(3-) + CoA + H+ in the cytosol. 2-Methylcitrate Synthase (EC 2.3.3.5), encoded by (EC5411_RS17155 or WP_001285911.1) or EC5411_RS07225.
- 2-methylcitrate(3-) -> (Z)-but-2-ene-1,2,3-tricarboxylate + H2O in the cytosol. 2-methylcitrate dehydratase (EC 4.2.1.79), encoded by EC5411_RS17150 or WP_001275861.1.
- (Z)-but-2-ene-1,2,3-tricarboxylate + H2O -> (2S,3R)-3-hydroxybutane-1,2,3-tricarboxylate in the cytosol. 2-methylisocitrate dehydratase (EC 4.2.1.99), no gene assigned.
- (2S,3R)-3-hydroxybutane-1,2,3-tricarboxylate <-> Pyruvate + Succinate in the cytosol. methylisocitrate lyase (EC 4.1.3.30), encoded by WP_000052146.1 or EC5411_RS17160.
- Malonyl-CoA + Pyruvate <-> Acetyl-CoA + Oxaloacetate in the cytosol. Malonyl CoA pyruvate carboxytransferase, encoded by EC5411_RS08620.
- (S)-methylmalonyl-CoA(5-) + Pyruvate <-> Oxaloacetate + Propanoyl-CoA in the cytosol. S 2 Methyl 3 oxopropanoyl CoA pyruvate carboxyltransferase, encoded by EC5411_RS08620.
- phosphate + Propanoyl-CoA -> CoA + Propanoyl phosphate in the cytosol. Phosphate acetyltransferase (EC 2.3.1.8), encoded by WP_000086722.1 or EC5411_RS02860.
- ADP + Propanoyl phosphate <-> ATP + Propionate in the cytosol. Propionate kinase (EC 2.7.2.1), encoded by (EC5411_RS19050 or WP_000095707.1 or EC5411_RS02865) or (WP_001297162.1 or EC5411_RS19050) or (EC5411_RS19050 or WP_001297162.1).
- ATP + CoA + Propionate -> ADP + phosphate + Propanoyl-CoA in the cytosol. Acetate Coenzyme A Ligase (ADP-Forming) (EC 6.2.1.13), encoded by unknown gene and (WP_000010298.1 or EC5411_RS17145).
- ATP + CoA + Propionate -> AMP + Propanoyl-CoA + Diphosphate in the cytosol. Acetyl Coenzyme A Synthase (Propionate) (EC 6.2.1.17), encoded by WP_000010298.1 or EC5411_RS17145.
- 3-hydroxypropionate + NAD+ <-> H+ + 3-oxopropanoate + NADH in the cytosol. 3-Hydroxypropionate Dehydrogenase (EC 1.1.1.59), encoded by EC5411_RS06390.
- CoA + 3-oxopropanoate + NADP+ <-> H+ + Malonyl-CoA + NADPH in the cytosol. 3-Oxopropanoate:NADP+ oxidoreductase (decarboxylating, CoA-acetylating), encoded by WP_001289176.1 or WP_000799956.1 or EC5411_RS22575.
- Acetoacetate + ATP + CoA -> Acetoacetyl-CoA + AMP + Diphosphate in the cytosol. Acetoacetyl Coenzyme A:Acetate Coa-Transferase (EC 6.2.1.16), encoded by unknown gene and (WP_001295492.1 or EC5411_RS05230).
- Succinyl-CoA <-> (R)-methylmalonyl-CoA(5-) in the cytosol. Methylmalonyl-CoA mutase (EC 5.4.99.2), encoded by EC5411_RS20095 or WP_000073247.1.